AGORA2 Cutibacterium acnes HL063PA2: Fatty acid oxidation
Organism: Cutibacterium acnes HL063PA2
4 reactions and 7 genes.

reaction | equation | compartment | EC | gene rule | PMID
O-Acylcarnitine acylhydrolase | H2O + O-Acylcarnitine <-> R total + L-Carnitine + H+ | cytosol | - | WP_002538326.1 | -
Acetyl Coenzyme A Carboxylase | Acetyl-CoA + ATP + Bicarbonate -> ADP + H+ + Malonyl-CoA + phosphate | cytosol | 6.4.1.2 | WP_002539013.1 | -
Malonyl Coenzyme A-Acp Transacylase | acyl carrier protein + Malonyl-CoA <-> CoA + Malonyl-[acyl-carrier protein] | cytosol | 2.3.1.85 | HMPREF9612_RS02025 or HMPREF9612_RS08090 | -
Acetyl Coenzyme A Acp Transacylase | acyl carrier protein + Acetyl-CoA <-> Acetyl-ACP + CoA | cytosol | 2.3.1.38 | HMPREF9612_RS02030 and (HMPREF9612_RS08030 or HMPREF9612_RS02040) | -

Genes: WP_002538326.1, WP_002539013.1, HMPREF9612_RS02030, HMPREF9612_RS08030, HMPREF9612_RS02040, HMPREF9612_RS02025, HMPREF9612_RS08090